SRR9206081.asm1 (Gibbons-Lab/2021_microbiome_course_data): NAD Metabolism
Organism: an organism or community that the file does not name
5 reactions and 3 genes.
The model file names no subsystems; reactions are grouped by the subsystem or pathway that their identifiers have in BiGG, VMH, KEGG or MetaCyc, so a group may be only a fragment of its pathway.

1. Nicotinate-mononucleotide adenylyltransferase, EC 6.3.5.1
   ATP + Deamino-NAD+ + L-Glutamine + H2O → AMP + L-Glutamate + H+ + NAD+ + Diphosphate  (cytosol)
   Genes: k141_87_111

2. Nicotinamide ribonucleotide phosphohydrolase, EC 3.1.3.-, 3.1.3.5
   H2O + NMN → Phosphate + N Ribosylnicotinamide  (cytosol)
   Genes: k141_112_31

3. Purine nucleoside phosphorylase, EC 2.4.2.1
   Phosphate + N Ribosylnicotinamide ⇌ H+ + Nicotinamide + Alpha-D-Ribose 1-phosphate  (cytosol)
   Genes: k141_86_10

4. Nucleotide phosphatase, EC 2.4.2.1
   H+ + Nicotinate + Alpha-D-Ribose 1-phosphate → Nicotinate D-ribonucleoside + Phosphate  (cytosol)
   Genes: k141_86_10

5. 5'-nucleotidase, EC 3.1.3.-, 3.1.3.5
   H2O + Nicotinate D-ribonucleotide → Nicotinate D-ribonucleoside + Phosphate  (cytosol)
   Genes: k141_112_31